CP045416 (sDiegoMart/coralme): Glutamate metabolism
Organism: an organism or community that the file does not name
6 reactions and 6 genes.
The model file names no subsystems; reactions are grouped by the subsystem or pathway that their identifiers have in BiGG, VMH, KEGG or MetaCyc, so a group may be only a fragment of its pathway.

1. Glutamine synthetase (GLNS), EC 6.3.1.2
   ATP + L-Glutamate + Ammonium -> ADP + Phosphate + H+ + L-Glutamine  (cytosol)
   Genes: G_PA14_67600

2. Glutaminase (GLUN), EC 1.4.1.13, 1.4.7.1, 3.5.1.2, 3.5.1.38, 4.3.3.6, 6.3.4.2, 6.3.5.2, 6.3.5.4, 6.3.5.5
   H2O + L-Glutamine -> L-Glutamate + Ammonium  (cytosol)
   Genes: G_PA14_43320

3. Glutamate Decarboxylase (GLUDC), EC 4.1.1.15, 4.1.1.19
   L-Glutamate + H+ -> CO2 + 4-Aminobutanoate  (cytosol)
   Genes: G_PA14_63990

4. Glutamate dehydrogenase  NAD (GLUDxi), EC 1.4.1.2, 1.4.1.3, 1.4.1.4
   L-Glutamate + H2O + NAD+ -> Ammonium + H+ + NADH + 2-Oxoglutarate  (cytosol)
   Genes: G_PA14_24445

5. Glutamate synthase  NADH2 (GLUSx), EC 1.4.1.14, 1.4.1.13
   H+ + NADH + 2-Oxoglutarate + L-Glutamine -> 2 L-Glutamate + NAD+  (cytosol)
   Genes: G_PA14_66560 and G_PA14_66570

6. Glutamate synthase (NADPH) (GLUSy), EC 1.4.1.13, 1.4.1.14
   H+ + NADPH + 2-Oxoglutarate + L-Glutamine -> 2 L-Glutamate + NADP+  (cytosol)
   Genes: G_PA14_66560 and G_PA14_66570